Organism: Saccharomyces cerevisiae
Category: Metabolic

Summary:
The biosynthesis of cardiolipin (CL) begins in the endoplasmic reticulum. Glycerone phosphate interacts with an NADPH resulting in the release of NADP and glycerol 3-phosphate. Glycerol 3-phosphate reacts with glycerol-3-phosphate O-acyltransferase resulting in the release of 1-acyl-sn-glycerol 3-phosphate (lysophosphatidic acid or LysoPA). The resulting compound reacts with an acyl-CoA via lysophosphatidate acyltransferase, resulting in the release of a phosphatidic acid (PA or 1,2-diacyl-sn-glycerol 3-phosphate). Phosphatidic acid is transported to the mitochondrial outer membrane. Once in, it gets transported into the mitochondrial inner membrane. The phosphatidic acid reacts with cytidine triphosphate through a phosphatidate cytidyltransferase resulting in the release of a CDP-diacylglycerol (CDP-DG). The resulting compound reacts with a glycerol 3-phosphate through a CDP-diacylglycerol-glycerol-3-phosphate 3-phosphatidyltransferase resulting in the release of cytidine monophosphate and phosphatidylglycerophosphate (PGP). PGP reacts with phosphatidylglycerophosphatase GEP4 resulting in the release of phosphatidylglycerol (PG). PG reacts with a CDP-DG through a cardiolipin synthase resulting in the release of CL and cytidine monophosphate. Cardiolipin remodelling begins with the removal of an acyl chain to form 1-monolysocardiolipin (1-MLCL) via the lipase Cld1p. This is followed by the enzyme Taz1p transferring an acyl chain from a phospholipid (e.g. phosphatidylcholine) to reform cardiolipin.

Steps:
1. Hydrogen Ion + Glycerone phosphate + NADPH => NADP + Glycerol 3-phosphate
2. (2E)-Hexadecenoyl-CoA + Glycerol 3-phosphate => Coenzyme A + 1-palmitoylglycerol 3-phosphate; enzyme: Glycerol-3-phosphate O-acyltransferase (GPT2, SCT1)
3. Palmityl-CoA + 1-palmitoylglycerol 3-phosphate => Coenzyme A + PA(14:1(9Z)/16:1(9Z)); enzyme: oleoyl-CoA: lysophosphatidate acyltransferase (LOA1, ALE1, TGL4, SLC1, TGL5)
4. Transport: PA(14:1(9Z)/16:1(9Z)) [Mitochondrial Outer Membrane] => PA(14:1(9Z)/16:1(9Z)) [Inner Membrane]; transporter: Ups1/Mdm35p heterodimer (UPS1, MDM35)
5. Transport: PA(14:1(9Z)/16:1(9Z)) [Endoplasmic Reticulum] => PA(14:1(9Z)/16:1(9Z)) [Mitochondrial Outer Membrane]; transporter: ERMES COMPLEX (MMM1, MDM12, MDM10, MDM34)
6. PA(14:1(9Z)/16:1(9Z)) + Cytidine triphosphate + Hydrogen Ion => CDP-DG(14:1(9Z)/16:1(9Z)) + Pyrophosphate; enzyme: Phosphatidate cytidylyltransferase (CDS1, TAM41); EC 2.7.7.41
7. CDP-DG(14:1(9Z)/16:1(9Z)) + Glycerol 3-phosphate => PGP(14:1(9Z)/16:1(9Z)) + Cytidine monophosphate + Hydrogen Ion; enzyme: CDP-diacylglycerol--glycerol-3-phosphate 3-phosphatidyltransferase (PGS1); EC 2.7.8.5
8. PGP(14:1(9Z)/16:1(9Z)) + Water => PG(14:1(9Z)/16:1(9Z)) + Phosphate; enzyme: Phosphatidylglycerophosphatase GEP4, mitochondrial (GEP4); EC 3.1.3.27
9. PG(14:1(9Z)/16:1(9Z)) + CDP-DG(18:1(11Z)/20:1(13Z)) => Cytidine monophosphate + CL(14:1(9Z)/16:1(9Z)/18:1(11Z)/20:1(13Z)) + Hydrogen Ion; enzyme: Cardiolipin synthase (CMP-forming) (CRD1); EC 2.7.8.41
10. CL(14:1(9Z)/16:1(9Z)/18:1(11Z)/20:1(13Z)) => CL(14:1(9Z)/16:1(9Z)/18:1(11Z)/20:1(13Z)) (the change is not specified)
11. CL(14:1(9Z)/16:1(9Z)/18:1(11Z)/20:1(13Z)) => 1-MLCL(0:0/16:0/16:0/16:0); enzyme: lipase Cldp1 (CENPK1137D_3078)
12. 1-MLCL(0:0/16:0/16:0/16:0) => 2-MLCL(16:0/16:0/16:0/0:0)
13. 2-MLCL(16:0/16:0/16:0/0:0) => 2-MLCL(16:0/16:0/16:0/0:0) (the change is not specified)
14. 2-MLCL(16:0/16:0/16:0/0:0) => CL(14:1(9Z)/16:1(9Z)/18:1(11Z)/20:1(13Z)); enzyme: transacylase Taz1p (CENPK1137D_1833)

Proteins:
Glycerol-3-phosphate O-acyltransferase 2 (GPT2, P36148); Glycerol-3-phosphate O-acyltransferase 1 (SCT1, P32784); acyl-CoA:lyso-phospholipid acyltransferase (ALE1, Q08548); Probable 1-acyl-sn-glycerol-3-phosphate acyltransferase (SLC1, P33333); Lipase 4 (TGL4, P36165); Lysophosphatidic acid:oleoyl-CoA acyltransferase 1 (LOA1, Q06508); Lipase 5 (TGL5, Q12043); CDP-diacylglycerol--glycerol-3-phosphate 3-phosphatidyltransferase (PGS1, P25578); Phosphatidate cytidylyltransferase, mitochondrial (TAM41, P53230); Phosphatidylglycerophosphatase GEP4, mitochondrial (GEP4, P38812); Protein UPS1, mitochondrial (UPS1, Q05776); Mitochondrial distribution and morphology protein 34 (MDM34, P53083); Phosphatidate cytidylyltransferase (CDS1, P38221); Mitochondrial distribution and morphology protein 35 (MDM35, O60200); Maintenance of mitochondrial morphology protein 1 (MMM1, P41800); Mitochondrial distribution and morphology protein 10 (MDM10, P18409); Mitochondrial distribution and morphology protein 12 (MDM12, Q92328); Cardiolipin synthase (CMP-forming) (CRD1, Q07560); lipase Cldp1 (CENPK1137D_3078, N1P9W4); transacylase Taz1p (CENPK1137D_1833, N1NWI7)

Metabolites:
(2E)-Hexadecenoyl-CoA; 1-MLCL(0:0/16:0/16:0/16:0); 1-palmitoylglycerol 3-phosphate; 2-MLCL(16:0/16:0/16:0/0:0); CDP-DG(14:1(9Z)/16:1(9Z)); CDP-DG(18:1(11Z)/20:1(13Z)); CL(14:1(9Z)/16:1(9Z)/18:1(11Z)/20:1(13Z)); Coenzyme A; Cytidine monophosphate; Cytidine triphosphate; Glycerol 3-phosphate; Glycerone phosphate; Hydrogen Ion; NADP; NADPH; PA(14:1(9Z)/16:1(9Z)); PG(14:1(9Z)/16:1(9Z)); PGP(14:1(9Z)/16:1(9Z)); Palmityl-CoA; Phosphate; Pyrophosphate; Water

Pathway: Cardiolipin Biosynthesis CL(14:1(9Z)/16:1(9Z)/18:1(11Z)/20:1(13Z)) (SMP0010375, PW011233)